Transport, periplasmatic in Escherichia coli 89 0511 (part 4 of 6)
Subsystem of AGORA2 Escherichia coli 89 0511, a genome-scale metabolic model of Escherichia coli 89 0511, version 2.01. It holds 1140 reactions.

reaction | equation | compartment | EC | gene rule | PMID
glycine betaine diffusion extracellular to periplasm | glycine betaine [extracellular space] <=> glycine betaine [periplasm] | several | - | - | -
Glycine betaine transport via ABC system, periplasmatic | ATP [cytosol] + glycine betaine [periplasm] + H2O [cytosol] => ADP [cytosol] + glycine betaine [cytosol] + H+ [cytosol] + phosphate [cytosol] | several | - | - | -
Glycine betaine transport via proton symport, reversible, periplasmatic | glycine betaine [periplasm] + H+ [periplasm] <=> glycine betaine [cytosol] + H+ [cytosol] | several | - | - | -
Glycerol 3-phosphate diffusion extracellular to periplasm | Glycerol 3-phosphate [extracellular space] <=> Glycerol 3-phosphate [periplasm] | several | - | - | -
sn-Glycerol 3-phosphate transport via ABC system, periplasmatic | ATP [cytosol] + Glycerol 3-phosphate [periplasm] + H2O [cytosol] => ADP [cytosol] + Glycerol 3-phosphate [cytosol] + H+ [cytosol] + phosphate [cytosol] | several | 3.6.3.20 | - | -
glycerol-3-phosphate transport in via proton symport irreversible, periplasmatic | Glycerol 3-phosphate [periplasm] + H+ [periplasm] => Glycerol 3-phosphate [cytosol] + H+ [cytosol] | several | - | - | -
Gly-Cys diffusion extracellular to periplasm | Gly-Cys [extracellular space] <=> Gly-Cys [periplasm] | several | - | - | -
Gly-Cys ABC transporter, periplasmatic | ATP [cytosol] + Gly-Cys [periplasm] + H2O [cytosol] => ADP [cytosol] + Gly-Cys [cytosol] + H+ [cytosol] + phosphate [cytosol] | several | - | - | -
Glycerol diffusion extracellular to periplasm | Glycerol [extracellular space] <=> Glycerol [periplasm] | several | - | - | -
Glycerol Transport via Channel, periplasmatic | Glycerol [cytosol] <=> Glycerol [periplasm] | several | - | - | -
Glycyl-L-glutamine diffusion extracellular to periplasm | Glycyl-L-glutamine [extracellular space] <=> Glycyl-L-glutamine [periplasm] | several | - | - | -
Glycyl-L-glutamine transport via ABC system, periplasmatic | ATP [cytosol] + Glycyl-L-glutamine [periplasm] + H2O [cytosol] => ADP [cytosol] + Glycyl-L-glutamine [cytosol] + H+ [cytosol] + phosphate [cytosol] | several | - | - | -
Glycyl-L-glutamate diffusion extracellular to periplasm | Glycyl-L-glutamate [extracellular space] <=> Glycyl-L-glutamate [periplasm] | several | - | - | -
Glycyl-L-glutamate transport via ABC system, periplasmatic | ATP [cytosol] + Glycyl-L-glutamate [periplasm] + H2O [cytosol] => ADP [cytosol] + Glycyl-L-glutamate [cytosol] + H+ [cytosol] + phosphate [cytosol] | several | - | - | -
Glycylleucine diffusion extracellular to periplasm | Glycylleucine [extracellular space] <=> Glycylleucine [periplasm] | several | - | - | -
Transport of Glycylleucine by the Apical Pept1 Amino Acid Transporters, periplasmatic | Glycylleucine [periplasm] + H+ [periplasm] => Glycylleucine [cytosol] + H+ [cytosol] | several | - | - | -
Glycyl-L-methionine diffusion extracellular to periplasm | Glycyl-L-methionine [extracellular space] <=> Glycyl-L-methionine [periplasm] | several | - | - | -
Glycyl-L-methionine transport via ABC system, periplasmatic | ATP [cytosol] + Glycyl-L-methionine [periplasm] + H2O [cytosol] => ADP [cytosol] + Glycyl-L-methionine [cytosol] + H+ [cytosol] + phosphate [cytosol] | several | - | - | -
Glycylphenylalanine diffusion extracellular to periplasm | Glycylphenylalanine [extracellular space] <=> Glycylphenylalanine [periplasm] | several | - | - | -
Glycyl-L-phenylalanine transport via ABC system, periplasmatic | ATP [cytosol] + Glycylphenylalanine [periplasm] + H2O [cytosol] => ADP [cytosol] + Glycylphenylalanine [cytosol] + H+ [cytosol] + phosphate [cytosol] | several | - | - | -
Glycylproline diffusion extracellular to periplasm | Glycylproline [extracellular space] <=> Glycylproline [periplasm] | several | - | - | -
Glycyl-L-proline transport via ABC system, periplasmatic | ATP [cytosol] + Glycylproline [periplasm] + H2O [cytosol] => ADP [cytosol] + Glycylproline [cytosol] + H+ [cytosol] + phosphate [cytosol] | several | - | - | -
Glycyl-L-tyrosine diffusion extracellular to periplasm | Glycyl-L-tyrosine [extracellular space] <=> Glycyl-L-tyrosine [periplasm] | several | - | - | -
Glycyl-L-tyrosine transport via ABC system, periplasmatic | ATP [cytosol] + Glycyl-L-tyrosine [periplasm] + H2O [cytosol] => ADP [cytosol] + Glycyl-L-tyrosine [cytosol] + H+ [cytosol] + phosphate [cytosol] | several | - | - | -
Glycine diffusion extracellular to periplasm | Glycine [extracellular space] <=> Glycine [periplasm] | several | - | - | -
Glycine Reversible Transport via Proton Symport, periplasmatic | Glycine [periplasm] + H+ [periplasm] <=> Glycine [cytosol] + H+ [cytosol] | several | - | - | -
Gemfibrozil 1-O-Beta-Glucuronide diffusion extracellular to periplasm | Gemfibrozil 1-O-Beta-Glucuronide [extracellular space] <=> Gemfibrozil 1-O-Beta-Glucuronide [periplasm] | several | - | - | -
Glucuronate transport in via proton symport Gemfibrozil 1-O-Beta-Glucuronide, periplasmatic | Gemfibrozil 1-O-Beta-Glucuronide [periplasm] + H+ [periplasm] => Gemfibrozil 1-O-Beta-Glucuronide [cytosol] + H+ [cytosol] | several | - | - | -
M3 Glucuronide diffusion extracellular to periplasm | M3 Glucuronide [extracellular space] <=> M3 Glucuronide [periplasm] | several | - | - | -
Glucuronate transport in via proton symport M3 Glucuronide, periplasmatic | M3 Glucuronide [periplasm] + H+ [periplasm] => M3 Glucuronide [cytosol] + H+ [cytosol] | several | - | - | -
beta-glucuronidase reaction product export Gemfibrozil M3 (Benzoic Acid Metabolite), periplasmatic | Gemfibrozil M3 (Benzoic Acid Metabolite) [cytosol] => Gemfibrozil M3 (Benzoic Acid Metabolite) [periplasm] | several | - | - | -
Gemfibrozil M3 (Benzoic Acid Metabolite) diffusion extracellular to periplasm | Gemfibrozil M3 (Benzoic Acid Metabolite) [extracellular space] <=> Gemfibrozil M3 (Benzoic Acid Metabolite) [periplasm] | several | - | - | -
M2 Glucuronide diffusion extracellular to periplasm | M2 Glucuronide [extracellular space] <=> M2 Glucuronide [periplasm] | several | - | - | -
Glucuronate transport in via proton symport M2 Glucuronide, periplasmatic | M2 Glucuronide [periplasm] + H+ [periplasm] => M2 Glucuronide [cytosol] + H+ [cytosol] | several | - | - | -
beta-glucuronidase reaction product export Gemfibrozil M2 (Benzyl Alcohol Metabolite), periplasmatic | Gemfibrozil M2 (Benzyl Alcohol Metabolite) [cytosol] => Gemfibrozil M2 (Benzyl Alcohol Metabolite) [periplasm] | several | - | - | -
Gemfibrozil M2 (Benzyl Alcohol Metabolite) diffusion extracellular to periplasm | Gemfibrozil M2 (Benzyl Alcohol Metabolite) [extracellular space] <=> Gemfibrozil M2 (Benzyl Alcohol Metabolite) [periplasm] | several | - | - | -
M1 Glucuronide diffusion extracellular to periplasm | M1 Glucuronide [extracellular space] <=> M1 Glucuronide [periplasm] | several | - | - | -
Glucuronate transport in via proton symport M1 Glucuronide, periplasmatic | M1 Glucuronide [periplasm] + H+ [periplasm] => M1 Glucuronide [cytosol] + H+ [cytosol] | several | - | - | -
beta-glucuronidase reaction product export Gemfibrozil M1 (4-Ring Hydroxylated Metabolite), periplasmatic | Gemfibrozil M1 (4-Ring Hydroxylated Metabolite) [cytosol] => Gemfibrozil M1 (4-Ring Hydroxylated Metabolite) [periplasm] | several | - | - | -
Gemfibrozil M1 (4-Ring Hydroxylated Metabolite) diffusion extracellular to periplasm | Gemfibrozil M1 (4-Ring Hydroxylated Metabolite) [extracellular space] <=> Gemfibrozil M1 (4-Ring Hydroxylated Metabolite) [periplasm] | several | - | - | -
beta-glucuronidase reaction product export Gemfibrozil, periplasmatic | Gemfibrozil [cytosol] => Gemfibrozil [periplasm] | several | - | - | -
Gemfibrozil diffusion extracellular to periplasm | Gemfibrozil [extracellular space] <=> Gemfibrozil [periplasm] | several | - | - | -
Guanosine diffusion extracellular to periplasm | Guanosine [extracellular space] <=> Guanosine [periplasm] | several | - | - | -
Guanosine Transport in via Proton Symport Reversible, periplasmatic | Guanosine [periplasm] + H+ [periplasm] <=> Guanosine [cytosol] + H+ [cytosol] | several | - | - | -
glucuronide-thiomethyl-acetaminophen conjugate diffusion extracellular to periplasm | glucuronide-thiomethyl-acetaminophen conjugate [extracellular space] <=> glucuronide-thiomethyl-acetaminophen conjugate [periplasm] | several | - | - | -
Glucuronate transport in via proton symport glucuronide-thiomethyl-acetaminophen conjugate, periplasmatic | glucuronide-thiomethyl-acetaminophen conjugate [periplasm] + H+ [periplasm] => glucuronide-thiomethyl-acetaminophen conjugate [cytosol] + H+ [cytosol] | several | - | - | -
Water diffusion extracellular to periplasm | H2O [extracellular space] <=> H2O [periplasm] | several | - | - | -
H2O Transport via Diffusion, periplasmatic | H2O [periplasm] <=> H2O [cytosol] | several | - | - | -
hydrogen transport, periplasmatic | Hydrogen [cytosol] <=> Hydrogen [periplasm] | several | - | - | -
Hydrogen diffusion extracellular to periplasm | Hydrogen [extracellular space] <=> Hydrogen [periplasm] | several | - | - | -
Hexadecanoate (n-C16:0) diffusion extracellular to periplasm | Hexadecanoate (n-C16:0) [extracellular space] <=> Hexadecanoate (n-C16:0) [periplasm] | several | - | - | -
Hexadecanoate transport via proton symport, periplasmatic | H+ [periplasm] + Hexadecanoate (n-C16:0) [periplasm] => H+ [cytosol] + Hexadecanoate (n-C16:0) [cytosol] | several | - | - | -
hexanesulfonate diffusion extracellular to periplasm | hexanesulfonate [extracellular space] <=> hexanesulfonate [periplasm] | several | - | - | -
hexanesulfonate transport via ABC system, periplasmatic | ATP [cytosol] + H2O [cytosol] + hexanesulfonate [periplasm] => ADP [cytosol] + H+ [cytosol] + hexanesulfonate [cytosol] + phosphate [cytosol] | several | - | - | -
Mercury (Hg+2) ABC transporter, periplasmatic | ATP [cytosol] + H2O [cytosol] + Hg2+ [cytosol] => ADP [cytosol] + H+ [cytosol] + Hg2+ [periplasm] + phosphate [cytosol] | several | - | - | -
Hg2+ diffusion extracellular to periplasm | Hg2+ [extracellular space] <=> Hg2+ [periplasm] | several | - | - | -
L-histidine diffusion extracellular to periplasm | L-histidine [extracellular space] <=> L-histidine [periplasm] | several | - | - | -
Transport of L-Histidine by Y+ Transporter, periplasmatic | L-histidine [cytosol] <=> L-histidine [periplasm] | several | - | - | -
L-histidine transport via ABC system, periplasmatic | ATP [cytosol] + H2O [cytosol] + L-histidine [periplasm] => ADP [cytosol] + H+ [cytosol] + L-histidine [cytosol] + phosphate [cytosol] | several | 3.6.3.21 | - | -
L histidine transport in via proton symport, periplasmatic | H+ [periplasm] + L-histidine [periplasm] => H+ [cytosol] + L-histidine [cytosol] | several | - | - | -
Hesperetin 3,7-Diglucuronide diffusion extracellular to periplasm | Hesperetin 3,7-Diglucuronide [extracellular space] <=> Hesperetin 3,7-Diglucuronide [periplasm] | several | - | - | -
Glucuronate transport in via proton symport Hesperetin 3 7-Diglucuronide, periplasmatic | H+ [periplasm] + Hesperetin 3,7-Diglucuronide [periplasm] => H+ [cytosol] + Hesperetin 3,7-Diglucuronide [cytosol] | several | - | - | -
Hesperetin 3-O-Glucuronide 7-Sulfate diffusion extracellular to periplasm | Hesperetin 3-O-Glucuronide 7-Sulfate [extracellular space] <=> Hesperetin 3-O-Glucuronide 7-Sulfate [periplasm] | several | - | - | -
Glucuronate transport in via proton symport Hesperetin 3-O-Glucuronide 7-Sulfate, periplasmatic | H+ [periplasm] + Hesperetin 3-O-Glucuronide 7-Sulfate [periplasm] => H+ [cytosol] + Hesperetin 3-O-Glucuronide 7-Sulfate [cytosol] | several | - | - | -
Hesperetin 3-O-Glucuronide (Aglycone Of Hesperidin) diffusion extracellular to periplasm | Hesperetin 3-O-Glucuronide (Aglycone Of Hesperidin) [extracellular space] <=> Hesperetin 3-O-Glucuronide (Aglycone Of Hesperidin) [periplasm] | several | - | - | -
Glucuronate transport in via proton symport Hesperetin 3-O-Glucuronide (Aglycone Of Hesperidin), periplasmatic | H+ [periplasm] + Hesperetin 3-O-Glucuronide (Aglycone Of Hesperidin) [periplasm] => H+ [cytosol] + Hesperetin 3-O-Glucuronide (Aglycone Of Hesperidin) [cytosol] | several | - | - | -
beta-glucuronidase reaction product export Hesperetin 3-O-Glucuronide (Aglycone Of Hesperidin), periplasmatic | Hesperetin 3-O-Glucuronide (Aglycone Of Hesperidin) [cytosol] => Hesperetin 3-O-Glucuronide (Aglycone Of Hesperidin) [periplasm] | several | - | - | -
beta-glucuronidase reaction product export Hesperetin 3-O-Sulfate, periplasmatic | Hesperetin 3-O-Sulfate [cytosol] => Hesperetin 3-O-Sulfate [periplasm] | several | - | - | -
Hesperetin 3-O-Sulfate diffusion extracellular to periplasm | Hesperetin 3-O-Sulfate [extracellular space] <=> Hesperetin 3-O-Sulfate [periplasm] | several | - | - | -
Hesperetin 7-O-Glucuronide 3-Sulfate diffusion extracellular to periplasm | Hesperetin 7-O-Glucuronide 3-Sulfate [extracellular space] <=> Hesperetin 7-O-Glucuronide 3-Sulfate [periplasm] | several | - | - | -
Glucuronate transport in via proton symport Hesperetin 7-O-Glucuronide 3-Sulfate, periplasmatic | H+ [periplasm] + Hesperetin 7-O-Glucuronide 3-Sulfate [periplasm] => H+ [cytosol] + Hesperetin 7-O-Glucuronide 3-Sulfate [cytosol] | several | - | - | -
Hesperetin 7-O-Glucuronide (Aglycone Of Hesperidin) diffusion extracellular to periplasm | Hesperetin 7-O-Glucuronide (Aglycone Of Hesperidin) [extracellular space] <=> Hesperetin 7-O-Glucuronide (Aglycone Of Hesperidin) [periplasm] | several | - | - | -
Glucuronate transport in via proton symport Hesperetin 7-O-Glucuronide (Aglycone Of Hesperidin), periplasmatic | H+ [periplasm] + Hesperetin 7-O-Glucuronide (Aglycone Of Hesperidin) [periplasm] => H+ [cytosol] + Hesperetin 7-O-Glucuronide (Aglycone Of Hesperidin) [cytosol] | several | - | - | -
beta-glucuronidase reaction product export Hesperetin 7-O-Glucuronide (Aglycone Of Hesperidin), periplasmatic | Hesperetin 7-O-Glucuronide (Aglycone Of Hesperidin) [cytosol] => Hesperetin 7-O-Glucuronide (Aglycone Of Hesperidin) [periplasm] | several | - | - | -
beta-glucuronidase reaction product export Hesperetin 7-O-Sulfate, periplasmatic | Hesperetin 7-O-Sulfate [cytosol] => Hesperetin 7-O-Sulfate [periplasm] | several | - | - | -
Hesperetin 7-O-Sulfate diffusion extracellular to periplasm | Hesperetin 7-O-Sulfate [extracellular space] <=> Hesperetin 7-O-Sulfate [periplasm] | several | - | - | -
beta-glucuronidase reaction product export Hesperetin, periplasmatic | Hesperetin [cytosol] => Hesperetin [periplasm] | several | - | - | -
Hesperetin diffusion extracellular to periplasm | Hesperetin [extracellular space] <=> Hesperetin [periplasm] | several | - | - | -
Hypoxanthine diffusion extracellular to periplasm | Hypoxanthine [extracellular space] <=> Hypoxanthine [periplasm] | several | - | - | -
Hypoxanthine transport irreversible, periplasmatic | Hypoxanthine [periplasm] => Hypoxanthine [cytosol] | several | - | - | -
proton diffusion extracellular to periplasm | H+ [extracellular space] <=> H+ [periplasm] | several | - | - | -
ibuprofen acyl glucuronide diffusion extracellular to periplasm | ibuprofen acyl glucuronide [extracellular space] <=> ibuprofen acyl glucuronide [periplasm] | several | - | - | -
Glucuronate transport in via proton symport ibuprofen acyl glucuronide, periplasmatic | H+ [periplasm] + ibuprofen acyl glucuronide [periplasm] => H+ [cytosol] + ibuprofen acyl glucuronide [cytosol] | several | - | - | -
beta-glucuronidase reaction product export ibuprofen-S, periplasmatic | ibuprofen-S [cytosol] => ibuprofen-S [periplasm] | several | - | - | -
ibuprofen-S diffusion extracellular to periplasm | ibuprofen-S [extracellular space] <=> ibuprofen-S [periplasm] | several | - | - | -
L-Idonate diffusion extracellular to periplasm | L-Idonate [extracellular space] <=> L-Idonate [periplasm] | several | - | - | -
L-idonate transport via proton symport, reversible, periplasmatic | H+ [periplasm] + L-Idonate [periplasm] <=> H+ [cytosol] + L-Idonate [cytosol] | several | 3.6.3 | - | -
L-isoleucine diffusion extracellular to periplasm | L-isoleucine [extracellular space] <=> L-isoleucine [periplasm] | several | - | - | -
L-isoleucine transport via ABC system, periplasmatic | ATP [cytosol] + H2O [cytosol] + L-isoleucine [periplasm] => ADP [cytosol] + H+ [cytosol] + L-isoleucine [cytosol] + phosphate [cytosol] | several | - | - | -
L-isoleucine reversible transport via proton symport, periplasmatic | H+ [periplasm] + L-isoleucine [periplasm] <=> H+ [cytosol] + L-isoleucine [cytosol] | several | - | - | -
Indomethacin Glucuronide diffusion extracellular to periplasm | Indomethacin Glucuronide [extracellular space] <=> Indomethacin Glucuronide [periplasm] | several | - | - | -
Glucuronate transport in via proton symport Indomethacin Glucuronide, periplasmatic | H+ [periplasm] + Indomethacin Glucuronide [periplasm] => H+ [cytosol] + Indomethacin Glucuronide [cytosol] | several | - | - | -
beta-glucuronidase reaction product export Indomethacin, periplasmatic | Indomethacin [cytosol] => Indomethacin [periplasm] | several | - | - | -
Indomethacin diffusion extracellular to periplasm | Indomethacin [extracellular space] <=> Indomethacin [periplasm] | several | - | - | -
indole-3-acetate diffusion extracellular to periplasm | indole-3-acetate [extracellular space] <=> indole-3-acetate [periplasm] | several | - | - | -
Indole-3-acetate transport in via proton symport reversible, periplasmatic | H+ [periplasm] + indole-3-acetate [periplasm] <=> H+ [cytosol] + indole-3-acetate [cytosol] | several | - | - | -
Indole diffusion extracellular to periplasm | Indole [extracellular space] <=> Indole [periplasm] | several | - | - | -
Indole transport via proton symport, reversible, periplasmatic | H+ [periplasm] + Indole [periplasm] <=> H+ [cytosol] + Indole [cytosol] | several | - | - | -
Inosine diffusion extracellular to periplasm | Inosine [extracellular space] <=> Inosine [periplasm] | several | - | - | -
Inosine Transport in via Proton Symport, Reversible, periplasmatic | H+ [periplasm] + Inosine [periplasm] <=> H+ [cytosol] + Inosine [cytosol] | several | - | - | -
Indanyl Glucuronide M1 diffusion extracellular to periplasm | Indanyl Glucuronide M1 [extracellular space] <=> Indanyl Glucuronide M1 [periplasm] | several | - | - | -
Glucuronate transport in via proton symport Indanyl Glucuronide M1, periplasmatic | H+ [periplasm] + Indanyl Glucuronide M1 [periplasm] => H+ [cytosol] + Indanyl Glucuronide M1 [cytosol] | several | - | - | -
beta-glucuronidase reaction product export Indinavir, periplasmatic | Indinavir [cytosol] => Indinavir [periplasm] | several | - | - | -
Indinavir diffusion extracellular to periplasm | Indinavir [extracellular space] <=> Indinavir [periplasm] | several | - | - | -
Isethionic acid diffusion extracellular to periplasm | Isethionic acid [extracellular space] <=> Isethionic acid [periplasm] | several | - | - | -
isethionate transport via ABC system, periplasmatic | ATP [cytosol] + H2O [cytosol] + Isethionic acid [periplasm] => ADP [cytosol] + H+ [cytosol] + Isethionic acid [cytosol] + phosphate [cytosol] | several | - | - | -
Isoniazid diffusion extracellular to periplasm | Isoniazid [extracellular space] <=> Isoniazid [periplasm] | several | - | - | -
Isoniazid permease, periplasmatic | Isoniazid [periplasm] <=> Isoniazid [cytosol] | several | - | - | -
Isosorbide 5-Mononitrate 2-Beta-D-Glucuronide diffusion extracellular to periplasm | Isosorbide 5-Mononitrate 2-Beta-D-Glucuronide [extracellular space] <=> Isosorbide 5-Mononitrate 2-Beta-D-Glucuronide [periplasm] | several | - | - | -
Glucuronate transport in via proton symport Isosorbide 5-Mononitrate 2-Beta-D-Glucuronide, periplasmatic | H+ [periplasm] + Isosorbide 5-Mononitrate 2-Beta-D-Glucuronide [periplasm] => H+ [cytosol] + Isosorbide 5-Mononitrate 2-Beta-D-Glucuronide [cytosol] | several | - | - | -
beta-glucuronidase reaction product export Isosorbide 5-Mononitrate, periplasmatic | Isosorbide 5-Mononitrate [cytosol] => Isosorbide 5-Mononitrate [periplasm] | several | - | - | -
Isosorbide 5-Mononitrate  diffusion extracellular to periplasm | Isosorbide 5-Mononitrate [extracellular space] <=> Isosorbide 5-Mononitrate [periplasm] | several | - | - | -
Ketoprofen Glucuronide diffusion extracellular to periplasm | Ketoprofen Glucuronide [extracellular space] <=> Ketoprofen Glucuronide [periplasm] | several | - | - | -
Glucuronate transport in via proton symport Ketoprofen Glucuronide, periplasmatic | H+ [periplasm] + Ketoprofen Glucuronide [periplasm] => H+ [cytosol] + Ketoprofen Glucuronide [cytosol] | several | - | - | -
beta-glucuronidase reaction product export Ketoprofen (2-(3-Benzoylphenyl)Propionic Acid), periplasmatic | Ketoprofen (2-(3-Benzoylphenyl)Propionic Acid) [cytosol] => Ketoprofen (2-(3-Benzoylphenyl)Propionic Acid) [periplasm] | several | - | - | -
Ketoprofen (2-(3-Benzoylphenyl)Propionic Acid) diffusion extracellular to periplasm | Ketoprofen (2-(3-Benzoylphenyl)Propionic Acid) [extracellular space] <=> Ketoprofen (2-(3-Benzoylphenyl)Propionic Acid) [periplasm] | several | - | - | -
potassium diffusion extracellular to periplasm | potassium [extracellular space] <=> potassium [periplasm] | several | - | - | -
potassium transport via uniport reversible (facilitated diffusion), periplasmatic | potassium [periplasm] <=> potassium [cytosol] | several | - | - | -
potassium proton antiporter irreversible, periplasmatic | H+ [periplasm] + potassium [cytosol] => H+ [cytosol] + potassium [periplasm] | several | - | - | -
Lactulose diffusion extracellular to periplasm | Lactulose [extracellular space] <=> Lactulose [periplasm] | several | - | - | -
Lactulose transport via proton symport, periplasmatic | H+ [periplasm] + Lactulose [periplasm] <=> H+ [cytosol] + Lactulose [cytosol] | several | - | - | -
D-lactate diffusion extracellular to periplasm | D-lactate [extracellular space] <=> D-lactate [periplasm] | several | - | - | -
D-Lactate Transport via Proton Symport, periplasmatic | H+ [periplasm] + D-lactate [periplasm] <=> H+ [cytosol] + D-lactate [cytosol] | several | - | - | -
L-lactate diffusion extracellular to periplasm | L-lactate [extracellular space] <=> L-lactate [periplasm] | several | - | - | -
L-Lactate Reversible Transport via Proton Symport, periplasmatic | H+ [periplasm] + L-lactate [periplasm] <=> H+ [cytosol] + L-lactate [cytosol] | several | - | - | -
Lactose diffusion extracellular to periplasm | Lactose [extracellular space] <=> Lactose [periplasm] | several | - | - | -
lactose transport via ABC system (import), periplasmatic | ATP [cytosol] + H2O [cytosol] + Lactose [periplasm] => ADP [cytosol] + H+ [cytosol] + Lactose [cytosol] + phosphate [cytosol] | several | - | - | -
Lactose transport via proton symport, periplasmatic | H+ [periplasm] + Lactose [periplasm] <=> H+ [cytosol] + Lactose [cytosol] | several | - | - | -
L-cysteate(1-) diffusion extracellular to periplasm | L-cysteate(1-) [extracellular space] <=> L-cysteate(1-) [periplasm] | several | - | - | -
L-cysteate transport via ABC system, periplasmatic | L-cysteate(1-) [periplasm] + ATP [cytosol] + H2O [cytosol] => L-cysteate(1-) [cytosol] + ADP [cytosol] + H+ [cytosol] + phosphate [cytosol] | several | - | - | -
L-leucine diffusion extracellular to periplasm | L-leucine [extracellular space] <=> L-leucine [periplasm] | several | - | - | -
L-leucine transport via ABC system, periplasmatic | ATP [cytosol] + H2O [cytosol] + L-leucine [periplasm] => ADP [cytosol] + H+ [cytosol] + L-leucine [cytosol] + phosphate [cytosol] | several | - | - | -
L-leucine reversible transport via proton symport, periplasmatic | H+ [periplasm] + L-leucine [periplasm] <=> H+ [cytosol] + L-leucine [cytosol] | several | - | - | -
beta-glucuronidase reaction product export Losartan-E3174/ losartan-M6, periplasmatic | Losartan-E3174/ losartan-M6 [cytosol] => Losartan-E3174/ losartan-M6 [periplasm] | several | - | - | -
Losartan-E3174/ losartan-M6 diffusion extracellular to periplasm | Losartan-E3174/ losartan-M6 [extracellular space] <=> Losartan-E3174/ losartan-M6 [periplasm] | several | - | - | -
Losartan-N1-glucuronide diffusion extracellular to periplasm | Losartan-N1-glucuronide [extracellular space] <=> Losartan-N1-glucuronide [periplasm] | several | - | - | -
Glucuronate transport in via proton symport Losartan-N1-glucuronide, periplasmatic | H+ [periplasm] + Losartan-N1-glucuronide [periplasm] => H+ [cytosol] + Losartan-N1-glucuronide [cytosol] | several | - | - | -
Losartan-M4 (glucuronide derivative) diffusion extracellular to periplasm | Losartan-M4 (glucuronide derivative) [extracellular space] <=> Losartan-M4 (glucuronide derivative) [periplasm] | several | - | - | -
Glucuronate transport in via proton symport Losartan-M4 (glucuronide derivative), periplasmatic | H+ [periplasm] + Losartan-M4 (glucuronide derivative) [periplasm] => H+ [cytosol] + Losartan-M4 (glucuronide derivative) [cytosol] | several | - | - | -
Losartan-N2-glucuronide / Losartan-M7 diffusion extracellular to periplasm | Losartan-N2-glucuronide / Losartan-M7 [extracellular space] <=> Losartan-N2-glucuronide / Losartan-M7 [periplasm] | several | - | - | -
Glucuronate transport in via proton symport Losartan-N2-glucuronide / Losartan-M7, periplasmatic | H+ [periplasm] + Losartan-N2-glucuronide / Losartan-M7 [periplasm] => H+ [cytosol] + Losartan-N2-glucuronide / Losartan-M7 [cytosol] | several | - | - | -
beta-glucuronidase reaction product export Losartan, periplasmatic | Losartan [cytosol] => Losartan [periplasm] | several | - | - | -
Losartan diffusion extracellular to periplasm | Losartan [extracellular space] <=> Losartan [periplasm] | several | - | - | -
Glycodeoxycholic Acid diffusion extracellular to periplasm | Glycodeoxycholic Acid [extracellular space] <=> Glycodeoxycholic Acid [periplasm] | several | - | - | -
Maltohexaose diffusion extracellular to periplasm | Maltohexaose [extracellular space] <=> Maltohexaose [periplasm] | several | - | - | -
maltohexaose transport via ABC system, periplasmatic | ATP [cytosol] + H2O [cytosol] + Maltohexaose [periplasm] => ADP [cytosol] + H+ [cytosol] + Maltohexaose [cytosol] + phosphate [cytosol] | several | - | - | -
maltotriose diffusion extracellular to periplasm | maltotriose [extracellular space] <=> maltotriose [periplasm] | several | - | - | -
Maltotriose transport via ABC system, periplasmatic | ATP [cytosol] + H2O [cytosol] + maltotriose [periplasm] => ADP [cytosol] + H+ [cytosol] + maltotriose [cytosol] + phosphate [cytosol] | several | 3.6.3 | - | -
Maltose diffusion extracellular to periplasm | Maltose [extracellular space] <=> Maltose [periplasm] | several | - | - | -
maltose transport via ABC system, periplasmatic | ATP [cytosol] + H2O [cytosol] + Maltose [periplasm] => ADP [cytosol] + H+ [cytosol] + Maltose [cytosol] + phosphate [cytosol] | several | 3.6.3.19 | - | -
maltose transport via PEP:Pyr PTS, periplasmatic | Maltose [periplasm] + Phosphoenolpyruvate [cytosol] => Maltose 6-phosphate [cytosol] + Pyruvate [cytosol] | several | - | - | -
(S)-malate(2-) diffusion extracellular to periplasm | L-malate [extracellular space] <=> L-malate [periplasm] | several | - | - | -
Malate transport via proton symport (2 H), periplasmatic | 2 H+ [periplasm] + L-malate [periplasm] => 2 H+ [cytosol] + L-malate [cytosol] | several | - | - | -
D-Mannose 6-phosphate diffusion extracellular to periplasm | D-Mannose 6-phosphate [extracellular space] <=> D-Mannose 6-phosphate [periplasm] | several | - | - | -
Mannose-6-phosphate transport via phosphate antiport, periplasmatic | D-Mannose 6-phosphate [periplasm] + 2 phosphate [cytosol] => D-Mannose 6-phosphate [cytosol] + 2 phosphate [periplasm] | several | - | - | -
mannotriose (beta-1,4) diffusion extracellular to periplasm | mannotriose (beta-1,4) [extracellular space] <=> mannotriose (beta-1,4) [periplasm] | several | - | - | -
mannotriose transport via ABC transporter, periplasmatic | ATP [cytosol] + H2O [cytosol] + mannotriose (beta-1,4) [periplasm] => ADP [cytosol] + H+ [cytosol] + mannotriose (beta-1,4) [cytosol] + phosphate [cytosol] | several | - | - | -
D-Mannose diffusion extracellular to periplasm | D-Mannose [extracellular space] <=> D-Mannose [periplasm] | several | - | - | -
mannose transport via ABC transporter, periplasmatic | ATP [cytosol] + H2O [cytosol] + D-Mannose [periplasm] => ADP [cytosol] + H+ [cytosol] + D-Mannose [cytosol] + phosphate [cytosol] | several | - | - | -
D-mannose transport via PEP:Pyr PTS, periplasmatic | D-Mannose [periplasm] + Phosphoenolpyruvate [cytosol] => D-Mannose 6-phosphate [cytosol] + Pyruvate [cytosol] | several | - | - | -
Midazolam-Glucuronide diffusion extracellular to periplasm | Midazolam-Glucuronide [extracellular space] <=> Midazolam-Glucuronide [periplasm] | several | - | - | -
Glucuronate transport in via proton symport Midazolam-glucuronide, periplasmatic | H+ [periplasm] + Midazolam-Glucuronide [periplasm] => H+ [cytosol] + Midazolam-Glucuronide [cytosol] | several | - | - | -
Midazolam Glucuronide diffusion extracellular to periplasm | Midazolam Glucuronide [extracellular space] <=> Midazolam Glucuronide [periplasm] | several | - | - | -
Glucuronate transport in via proton symport Midazolam Glucuronide, periplasmatic | H+ [periplasm] + Midazolam Glucuronide [periplasm] => H+ [cytosol] + Midazolam Glucuronide [cytosol] | several | - | - | -
beta-glucuronidase reaction product export Midazolam, periplasmatic | Midazolam [cytosol] => Midazolam [periplasm] | several | - | - | -
Midazolam diffusion extracellular to periplasm | Midazolam [extracellular space] <=> Midazolam [periplasm] | several | - | - | -
Melibiose diffusion extracellular to periplasm | Melibiose [extracellular space] <=> Melibiose [periplasm] | several | - | - | -
Melibiose transport in via symport, reversible, periplasmatic | H+ [periplasm] + Melibiose [periplasm] <=> H+ [cytosol] + Melibiose [cytosol] | several | - | - | -
methanol diffusion extracellular to periplasm | methanol [extracellular space] <=> methanol [periplasm] | several | - | - | -
Methanol Diffusion, periplasmatic | methanol [periplasm] <=> methanol [cytosol] | several | - | - | -
L-methionyl-L-alanine diffusion extracellular to periplasm | L-methionyl-L-alanine [extracellular space] <=> L-methionyl-L-alanine [periplasm] | several | - | - | -
L-methionyl-L-alanine transport via ABC system, periplasmatic | ATP [cytosol] + H2O [cytosol] + L-methionyl-L-alanine [periplasm] => ADP [cytosol] + H+ [cytosol] + L-methionyl-L-alanine [cytosol] + phosphate [cytosol] | several | - | - | -
L-methionine-R-sulfoxide diffusion extracellular to periplasm | L-methionine-R-sulfoxide [extracellular space] <=> L-methionine-R-sulfoxide [periplasm] | several | - | - | -
L-methionine R-oxide transport via ABC system, periplasmatic | ATP [cytosol] + H2O [cytosol] + L-methionine-R-sulfoxide [periplasm] => ADP [cytosol] + H+ [cytosol] + L-methionine-R-sulfoxide [cytosol] + phosphate [cytosol] | several | - | - | -
L-Methionine Sulfoxide diffusion extracellular to periplasm | L-Methionine Sulfoxide [extracellular space] <=> L-Methionine Sulfoxide [periplasm] | several | - | - | -
L-methionine S-oxide transport via ABC system, periplasmatic | ATP [cytosol] + H2O [cytosol] + L-Methionine Sulfoxide [periplasm] => ADP [cytosol] + H+ [cytosol] + L-Methionine Sulfoxide [cytosol] + phosphate [cytosol] | several | - | - | -
D-Methionine diffusion extracellular to periplasm | D-Methionine [extracellular space] <=> D-Methionine [periplasm] | several | - | - | -
D-methionine transport via ABC system, periplasmatic | ATP [cytosol] + H2O [cytosol] + D-Methionine [periplasm] => ADP [cytosol] + H+ [cytosol] + D-Methionine [cytosol] + phosphate [cytosol] | several | - | - | -
L-methionine diffusion extracellular to periplasm | L-methionine [extracellular space] <=> L-methionine [periplasm] | several | - | - | -
L-methionine transport via ABC system, periplasmatic | ATP [cytosol] + H2O [cytosol] + L-methionine [periplasm] => ADP [cytosol] + H+ [cytosol] + L-methionine [cytosol] + phosphate [cytosol] | several | - | - | -
magnesium diffusion extracellular to periplasm | magnesium [extracellular space] <=> magnesium [periplasm] | several | - | - | -
magnesium transport via ABC system, periplasmatic | ATP [cytosol] + H2O [cytosol] + magnesium [periplasm] => ADP [cytosol] + H+ [cytosol] + magnesium [cytosol] + phosphate [cytosol] | several | - | - | -
magnesium transport in/out via permease (no H+), periplasmatic | magnesium [cytosol] <=> magnesium [periplasm] | several | - | - | -
Misonidazole Glucuronide diffusion extracellular to periplasm | Misonidazole Glucuronide [extracellular space] <=> Misonidazole Glucuronide [periplasm] | several | - | - | -
Glucuronate transport in via proton symport Misonidazole Glucuronide, periplasmatic | H+ [periplasm] + Misonidazole Glucuronide [periplasm] => H+ [cytosol] + Misonidazole Glucuronide [cytosol] | several | - | - | -
beta-glucuronidase reaction product export Misonidazole, periplasmatic | Misonidazole [cytosol] => Misonidazole [periplasm] | several | - | - | -
Misonidazole diffusion extracellular to periplasm | Misonidazole [extracellular space] <=> Misonidazole [periplasm] | several | - | - | -
Menaquinone Secretion/ Uptake (Menaquinone 8), periplasmatic | Menaquinone 8 [cytosol] <=> Menaquinone 8 [periplasm] | several | - | - | -
Menaquinone 8 diffusion extracellular to periplasm | Menaquinone 8 [extracellular space] <=> Menaquinone 8 [periplasm] | several | - | - | -
Mn2+ diffusion extracellular to periplasm | Mn2+ [extracellular space] <=> Mn2+ [periplasm] | several | - | - | -
manganese transport in via proton symport, periplasmatic | H+ [periplasm] + Mn2+ [periplasm] => H+ [cytosol] + Mn2+ [cytosol] | several | - | - | -
D-Mannitol diffusion extracellular to periplasm | D-Mannitol [extracellular space] <=> D-Mannitol [periplasm] | several | - | - | -
mannitol transport via PEP:Pyr PTS, periplasmatic | D-Mannitol [periplasm] + Phosphoenolpyruvate [cytosol] => D-Mannitol 1-phosphate [cytosol] + Pyruvate [cytosol] | several | - | - | -